Galactose metabolism in Methanothermococcus okinawensis (strain DSM 14208 / JCM 11175 / IH1)
Subsystem of Path2Models BMID000000141815, a genome-scale metabolic model of Methanothermococcus okinawensis (strain DSM 14208 / JCM 11175 / IH1). It holds 6 reactions and 6 genes.
The model assigns no subsystems; reactions are grouped by the KEGG pathway of their KEGG reaction, so a group may be only a fragment of its pathway. Arrows are two-way because the pipeline did not curate directions.

1. UTP:alpha-D-glucose-1-phosphate uridylyltransferase, EC 2.7.7.9
   H(+) + diphosphate(3-) + UDP-D-glucose(2-) <-> H(+) + UTP (3-) + alpha-D-glucose 1-phosphate(2-)  (intracellular)
   Genes: galU or MetaCyc_GHB9_57_MONOMER

2. alpha-D-Glucose 1-phosphate 1,6-phosphomutase, EC 5.4.2.10, 5.4.2.2, 5.4.2.5, 5.4.2.6, 5.4.2.8
   alpha-D-glucose 6-phosphate(2-) <-> alpha-D-glucose 1-phosphate(2-)  (intracellular)
   Genes: MetaCyc_GHB9_251_MONOMER

3. UDP-glucose 4-epimerase, EC 5.1.3.2
   UDP-D-glucose(2-) <-> UDP-alpha-D-galactose  (intracellular)
   Genes: METOK_RS00280 or MetaCyc_GHB9_56_MONOMER

4. UDP-D-galactopyranose furanomutase, EC 5.4.99.9
   UDP-alpha-D-galactose <-> UDP-alpha-D-galactofuranose  (intracellular)

5. ATP:alpha-D-glucose 6-phosphotransferase, EC 2.7.1.1, 2.7.1.2
   H(+) + alpha-D-glucose 6-phosphate(2-) + ADP <-> ATP + alpha-D-glucose  (intracellular)
   Genes: pfkC

6. alpha-D-Glucose 6-phosphate phosphohydrolase, EC 3.1.3.9
   H2O + alpha-D-glucose 6-phosphate(2-) <-> phosphate + alpha-D-glucose  (intracellular)
   Genes: pfkC

Genes: galU, MetaCyc_GHB9_57_MONOMER, METOK_RS00280, MetaCyc_GHB9_56_MONOMER, pfkC, MetaCyc_GHB9_251_MONOMER